GCF_001423925 (apachecolab/GEM-Generation-Pipeline), a genome-scale metabolic model of an organism or community that the file does not name: subsystems with one or two reactions
The model file names no subsystems; reactions are grouped by the subsystem or pathway that their identifiers have in BiGG, VMH, KEGG or MetaCyc, so a group may be only a fragment of its pathway.

1 2 Propanediol Catabolism
- (R)-Propane-1,2-diol => H2O + Propanal in the cytosol. R Propane 1 2 diol dehydratase, no gene assigned.

Alternate Carbon
- H+ + L-Lactaldehyde + NADPH <=> 1,3-Propanediol + NADP+ in the cytosol. 1,3-propanediol dehydrogenase, encoded by WP_023469114.1.

Ubiquinone and other terpenoid-quinone biosynthesis
- 2-Oxoglutarate + H+ + Isochorismate <=> 2-Succinyl-6-hydroxy-2,4-cyclohexadiene-1-carboxylate + CO2 + Pyruvate in the cytosol. 2 succinyl 6 hydroxy 2 4 cyclohexadiene 1 carboxylate synthase (EC 2.2.1.9, 2.5.1.64, 4.1.1.71, 4.1.3.-, 4.2.99.20), encoded by WP_055966685.1.

PHAs Metabolism
- (R)-3-Hydroxyoctanoyl-[acyl-carrier protein] + CoA <=> Acyl carrier protein + (R)-Hydroxyoctanoyl-CoA in the cytosol. 3 Hydroxyacyl ACPCoA Transacylase, no gene assigned.
- (R)-Hydroxyoctanoyl-CoA <=> H2O + Trans-Oct-2-enoyl-CoA in the cytosol. 3 hydroxyacyl Coa dehydratase   3R  3 hydroxyoctanoyl CoA, no gene assigned.

Benzoate degradation
- CoA + 3-Oxoadipyl-CoA => Acetyl-CoA + Succinyl-CoA in the cytosol. 3-oxoadipyl-CoA thiolase (EC 2.3.1.16, 2.3.1.174), encoded by WP_055967235.1 or WP_055970170.1.
- 4-Carboxymuconolactone + H+ => 5-Oxo-4,5-dihydrofuran-2-acetate + CO2 in the cytosol. 4 carboxymuconolactone decarboxylase (EC 4.1.1.44), encoded by WP_023469674.1.

Urea cycle and metabolism of amino groups
- 4-Aminobutanal + H2O + NADP+ <=> 4-Aminobutanoate + 2 H+ + NADPH in the cytosol. 4-Aminobutyraldehyde:NAD+ oxidoreductase (EC 1.2.1.3), encoded by WP_055968451.1.

Aromatic Acid Breakdown
- 4-Hydroxyphenylacetaldehyde + H2O + NAD+ <=> 4-Hydroxyphenylacetate + 2 H+ + NADH in the cytosol. Aldehyde dehydrogenase  4 hydroxyphenylacetaldehyde  NAD (EC 1.2.1.53), encoded by WP_035398803.1 or WP_055970164.1.
- 5-Carboxy-2-oxohept-3-enedioate + H+ => 2-Hydroxyhepta-2-4-dienedioate + CO2 in the cytosol. OPET decarboxylase, encoded by WP_055967146.1.

Cofactor and Prosthetic Group Biosynthesis, Thiamine Metabolism
- 4-Hydroxy-benzyl alcohol + NAD+ <=> 4-Hydroxybenzaldehyde + H+ + NADH in the cytosol. 4 hydroxy benzyl alcohol dehydrogenase, no gene assigned.

Alanine, aspartate and glutamate metabolism
- 4-Aminobutanoate + Glyoxylate => Glycine + Succinic semialdehyde in the cytosol. A4GA, no gene assigned.

Fatty Acid Degradation
- Crotonoyl-CoA + H+ + NADH => Butanoyl-CoA + NAD+ in the cytosol. Acyl-CoA dehydrogenase (butanoyl-CoA) (EC 1.3.1.44, 1.3.1.9, 1.3.99.2), encoded by WP_035396370.1.
- ATP + CoA + Tetradecanoate (n-C14:0) => AMP + Diphosphate + Tetradecanoyl-CoA (n-C14:0CoA) in the cytosol. Fatty acid  CoA ligase  tetradecanoate, encoded by WP_035396576.1 or WP_055967000.1 or WP_055967250.1.

Vitamins and Cofactor Biosynthesis
- CoA + H2O => 2 H+ + Pantetheine 4'-phosphate + Adenosine 3',5'-bisphosphate in the cytosol. Acyl Carrier Protein Synthase (EC 3.6.1.-), encoded by WP_023468602.1.
- D-4'-Phosphopantothenate + CTP + L-Cysteine => N-((R)-4-Phosphopantothenoyl)-L-cysteine + CDP + H+ + Phosphate in the cytosol. Phosphopantothenate-cysteine ligase (EC 6.3.2.5), encoded by WP_023468769.1.

Propanoate metabolism
- ATP + CoA + Propionate (n-C3:0) => AMP + Propanoyl-CoA + Diphosphate in the cytosol. Acetyl-CoA synthase (propionate) (EC 6.2.1.17), encoded by WP_055968777.1.
- CoA + (S)-Methylmalonate semialdehyde + NAD+ => CO2 + NADH + Propanoyl-CoA in the cytosol. (S)-Methylmalonate semialdehyde:NAD+ oxidoreductase (CoA-propanoylating) (EC 1.2.1.27), no gene assigned.

Alternate Carbon, Butanediol Metabolism
- R Acetoin + CoA + NAD+ => Acetaldehyde + Acetyl-CoA + H+ + NADH in the cytosol. Acetoin dehydrogenase, encoded by WP_055970146.1 or (WP_023469064.1 and WP_055968779.1 and WP_055968781.1).

Nucleotides
- DAMP + DATP <=> 2 DADP in the cytosol. Adenylate kinase (d form), encoded by WP_023466643.1.
- ADPglucose + H2O => AMP + D-Glucose 1-phosphate + 2 H+ in the cytosol. ADPglucose diphosphatase (EC 3.6.1.13, 3.6.1.21, 3.6.1.9), no gene assigned.

Purine metabolism (De novo)
- 5-amino-1-(5-phospho-D-ribosyl)imidazole + ATP + CO2 + H2O => 5-amino-1-(5-phospho-D-ribosyl)imidazole-4-carboxylate + ADP + 2 H+ + Phosphate in the cytosol. Phosphoribosylaminoimidazole carboxylase  ATP dependent, encoded by WP_023467065.1 and WP_035398971.1.

Stickland Reaction
- (S)-3-Methyl-2-oxopentanoate + L-Glutamate <=> 2-Oxoglutarate + L-Isoleucine in the cytosol. Branched-chain-amino-acid transaminase, encoded by WP_023467124.1.
- 2-Oxoglutarate + D-Alanine <=> D-Glutamate + Pyruvate in the cytosol. D-alanine transaminase (EC 2.6.1.21), encoded by WP_055969611.1.

Redox Metabolism
- Formaldehyde + H2O + NAD+ => Formate + 2 H+ + NADH in the cytosol. Aldehyde dehydrogenase  formaldehyde  NAD (EC 1.2.1.46), encoded by WP_023467170.1 or WP_055970164.1.

Tryptophan metabolism
- H2O + Indole 3 acetaldehyde + NAD+ => 2 H+ + Indole 3 acetate + NADH in the cytosol. Aldehyde dehydrogenase (indole-3-acetaldehyde, NAD) (EC 1.2.1.3), encoded by WP_035398803.1 or WP_055968451.1 or WP_055970164.1 or WP_235515876.1.

Lysine degradation
- H2O + (S)-Methylmalonate semialdehyde + NAD+ <=> 2 H+ + Methylmalonate + NADH in the cytosol. ALDH_1, no gene assigned.

Phenylalanine, tyrosine and tryptophan biosynthesis
- Chorismate + Ammonium => Anthranilate + H2O + H+ + Pyruvate in the cytosol. Anthranilate synthase 2 (EC 4.1.3.27), encoded by WP_055966554.1 or (WP_055966841.1 and WP_055966843.1).
- 3-(4-Hydroxyphenyl)pyruvate + H+ <=> 4-Hydroxyphenylacetaldehyde + CO2 in the cytosol. C4HP, no gene assigned.

Pentose and glucuronate interconversions
- L-Arabinose + H+ + NADPH => L Arabinitol + NADP+ in the cytosol. Arabinose reductase (EC 1.1.1.2, 1.1.1.21), encoded by WP_055970197.1.
- ATP + D-Ribulose => ADP + H+ + D-Ribulose 5-phosphate in the cytosol. D-ribulokinase (D-ribulose) (EC 2.7.1.16, 2.7.1.47), encoded by WP_055970043.1.

Urea cycle/amino group metabolism
- L-Arginine + H2O => Ornithine + Urea in the cytosol. Arginase (EC 3.5.3.1), encoded by WP_055969816.1.

ARG transport
- L-Arginine [extracellular space] + Ornithine [cytosol] <=> L-Arginine [cytosol] + Ornithine [extracellular space]. Arginine/ornithine antiporter, encoded by WP_200934658.1.

ROS Detoxification
- 2 Hydrogen peroxide => 2 H2O + O2 in the cytosol. Catalase (EC 1.11.1.21, 1.11.1.6), encoded by WP_023469017.1 or WP_055968390.1.
- 2 H+ + 2 Superoxide anion => Hydrogen peroxide + O2 in the cytosol. Superoxide dismutase (EC 1.15.1.1), encoded by WP_016404085.1.

Sulfite metabolism
- Hydrogen cyanide + Thiosulfate => H+ + Sulfite + Thiocyanate in the cytosol. Cyanide sulfurtransferase (EC 2.8.1.1), encoded by WP_035398489.1.

One carbon pool by folate
- 7,8-Dihydrofolate + H+ + NADH => NAD+ + 5,6,7,8-Tetrahydrofolate in the cytosol. Dihydrofolate reductase (NAD+) (EC 1.5.1.3), encoded by WP_035396944.1.
- S Aminomethyldihydrolipoylprotein CH6NS2X + 5,6,7,8-Tetrahydrofolate => Dihydrolipolprotein H2S2X + 5,10-Methylenetetrahydrofolate + Ammonium in the cytosol. Glycine cleavage complex (EC 2.1.2.10), no gene assigned.

Phenylacetyl-CoA pathway
- 1,2-Dihydroxy-1,2-dihydrophenylacetyl-CoA + CoA + 2 H2O => (3S)-3-Hydroxyadipyl-CoA + Acetyl-CoA + Hydrogen + H+ in the cytosol. 1,2-Dihydroxy-1,2-dihydrophenylacetyl-CoA Hydratase/Isomerase/Ketothiolase complex, encoded by WP_035398437.1 and WP_055970170.1.

NAD Metabolism
- Deamino-NAD+ + H2O => AMP + 2 H+ + Nicotinate D-ribonucleotide in the cytosol. Deamino-NAD+ nucleotidohydrolase (EC 3.6.1.22, 3.6.1.9), encoded by WP_023469617.1 or WP_035395644.1.
- Phosphate + N Ribosylnicotinamide <=> H+ + Nicotinamide + Alpha-D-Ribose 1-phosphate in the cytosol. Purine nucleoside phosphorylase (EC 2.4.2.1), encoded by WP_023467244.1 or WP_029341181.1.

Polyprenyl Metabolism
- Farnesyl diphosphate + 7 Isopentenyl diphosphate => All trans Decaprenyl diphosphate + 7 Diphosphate in the cytosol. Decaprenyl synthase (EC 2.5.1.91), encoded by WP_023468690.1.
- All trans Decaprenyl diphosphate + Isopentenyl diphosphate + H+ => Diphosphate + Undecaprenyl diphosphate in the cytosol. Undecaprenyl-diphosphate synthase, encoded by WP_023468690.1.

Pyrimidine catabolism
- 5,6-dihydrouracil + NADP+ <=> H+ + NADPH + Uracil in the cytosol. Dihydrouracil dehydrogenase (NADP) (EC 1.3.1.2), no gene assigned.
- N-Carbamoyl-beta-alanine + H2O + 2 H+ => Beta-Alanine + CO2 + Ammonium in the cytosol. B-ureidopropionase (EC 3.5.1.6), no gene assigned.

Coenzymes and prosthetic groups
- Fe2+ + Protoporphyrin => 2 H+ + Protoheme in the cytosol. Heme B synthesis reaction (EC 4.99.1.1), encoded by WP_023467355.1.

Alternate Carbon, Ascorbate and Aldarate Metabolism
- D-Glucuronate + H2O + NAD+ <=> D-Glucarate + 2 H+ + NADH in the cytosol. Glucoronate dehydrogenase, no gene assigned.

Amino acid metabolism: Alanine, Aspartate and Glutamate metabolism
- 2-Oxoglutarate + 2 Reduced ferredoxin + L-Glutamine + 2 H+ => 2 Oxidized ferredoxin + 2 L-Glutamate in the cytosol. Glutamate synthase (ferredoxin), encoded by WP_055969760.1.

Alternate Carbon and Nitrogen source, Dipeptide Metabolism
- Glycylglycine + H2O => 2 Glycine in the cytosol. Hydrolysis of glycylycine for uptake, encoded by WP_055968830.1.

Glutathione metabolism
- 2 Reduced glutathione + Hydrogen peroxide => Oxidized glutathione + 2 H2O in the extracellular space. Glutathione peroxidase (EC 1.11.1.9), encoded by WP_055969107.1.
- 2 Reduced glutathione + Hydrogen peroxide => Oxidized glutathione + 2 H2O in the cytosol. Glutathione peridoxase (EC 1.11.1.9), encoded by WP_035397916.1 or WP_055969107.1.

Tyrosine metabolism
- 2-Hydroxyhepta-2-4-dienedioate <=> 2-Oxohept-3-ene-1,7-dioate in the cytosol. 2-hydroxyhepta-2,4-diene-1,7-dioate isomerase, encoded by WP_055967146.1.
- 2-Oxohept-3-ene-1,7-dioate + H2O => 2,4-Dihydroxyhept-2-enedioate in the cytosol. 2-oxo-hept-3-ene-1,7-dioate hydratase (EC 4.2.1.-), no gene assigned.

Aromatic Compounds Degradation, Toluene Pathway
- 2-Hydroxymuconate semialdehyde + H2O => Formate + 2 H+ + 2-Oxopent-4-enoate in the cytosol. 2 hydroxymuconic semi aldehyde (EC 3.7.1.9), no gene assigned.

Central Metabolism
- Myo-Inositol + NAD+ => 2-Inosose + H+ + NADH in the cytosol. Inositol 2-dehydrogenase (EC 1.1.1.18), encoded by WP_055968107.1 or WP_055969115.1.
- Acetoacetate + Succinyl-CoA <=> Acetoacetyl-CoA + Succinate in the cytosol. 3-oxoacid CoA-transferase (Succinyl-CoA: acetoacetate) (EC 2.8.3.5), encoded by WP_055967230.1 or (WP_035398057.1 and WP_055967230.1).

Fatty acid elongation
- Acetyl-CoA + 20 H+ + 7 Malonyl CoA + 14 NADPH => 7 CO2 + 8 CoA + 6 H2O + Hexadecanoate (n-C16:0) + 14 NADP+ in the cytosol. B-ketoacyl synthetase (palmitate, n-C16:0) (EC 2.3.1.41, 2.3.1.85), encoded by (WP_023468901.1 and WP_023468902.1) or (WP_023468879.1 and WP_023468901.1 and WP_035396761.1 and WP_035396763.1) or (WP_023468901.1 and WP_023469477.1 and WP_035396761.1 and WP_035396763.1 and WP_055966547.1).

Channel-type facilitator
- H+ [extracellular space] + Potassium [cytosol] => H+ [cytosol] + Potassium [extracellular space]. Potassium transport out via proton antiport, encoded by WP_023468540.1 or WP_023468541.1 or WP_023468544.1 or WP_029341924.1 or WP_055968439.1 or WP_055968441.1.
- Zinc [extracellular space] => Zinc [cytosol]. Cation Diffusion Facilitator (Cdf) Tcdb:2.A.4.2.3, encoded by WP_023466924.1 or WP_023467025.1 or WP_023467135.1 or WP_023467658.1.

Inositol phosphate metabolism
- D-Glucose 6-phosphate => 1D-myo-Inositol 1-phosphate in the cytosol. Myo Inositol 1 phosphate synthase (EC 5.5.1.4), encoded by WP_053452454.1.

Nicotinate and nicotinamide metabolism
- H+ + Nicotinate + 5-Phospho-alpha-D-ribose 1-diphosphate <=> Nicotinate D-ribonucleotide + Diphosphate in the cytosol. NAPRTase (rev) (EC 2.4.2.11), encoded by WP_055969553.1.

Biomass and maintenance functions
- ATP + H2O => ADP + H+ + Phosphate in the cytosol. Nucleoside-triphosphatase (ATP) (EC 3.6.1.15, 3.6.1.3, 3.6.1.5, 3.6.1.8, 3.6.3.1, 3.6.3.10, 3.6.3.11, 3.6.3.12, 3.6.3.14, 3.6.3.15, 3.6.3.16, 3.6.3.17, 3.6.3.18, 3.6.3.19, 3.6.3.2, 3.6.3.20, 3.6.3.21, 3.6.3.22, 3.6.3.23, 3.6.3.24, 3.6.3.25, 3.6.3.26, 3.6.3.27, 3.6.3.28, 3.6.3.29, 3.6.3.3, 3.6.3.30, 3.6.3.31, 3.6.3.32, 3.6.3.33, 3.6.3.34, 3.6.3.35, 3.6.3.36, 3.6.3.37, 3.6.3.38, 3.6.3.39, 3.6.3.4, 3.6.3.40, 3.6.3.41, 3.6.3.42, 3.6.3.43, 3.6.3.44, 3.6.3.46, 3.6.3.47, 3.6.3.48, 3.6.3.49, 3.6.3.5, 3.6.3.50, 3.6.3.51, 3.6.3.52, 3.6.3.53, 3.6.3.54, 3.6.3.6, 3.6.3.7, 3.6.3.8, 3.6.3.9, 3.6.4.1, 3.6.4.10, 3.6.4.11, 3.6.4.12, 3.6.4.13, 3.6.4.2, 3.6.4.3, 3.6.4.4, 3.6.4.5, 3.6.4.6, 3.6.4.7, 3.6.4.8, 3.6.4.9), encoded by WP_023467441.1 or WP_055966661.1.
- ATP + H2O => ADP + H+ + Phosphate in the cytosol. ATP maintenance requirement (EC 3.6.1.15, 3.6.1.3, 3.6.1.5), no gene assigned.

Sulfur metabolism
- 2 H+ + Adenosine 3',5'-bisphosphate + Sulfate <=> H2O + 3'-Phosphoadenylyl sulfate in the cytosol. PAPSSH (EC 3.6.2.2), no gene assigned.

TCA cycle
- ATP + Bicarbonate + Pyruvate => ADP + H+ + Oxaloacetate + Phosphate in the cytosol. Pyruvate carboxylase (EC 6.4.1.1), encoded by WP_055968671.1.
- Dihydrolipoamide + NAD+ => H+ + Lipoamide + NADH in the cytosol. Pyruvate dehydrogenase (dihydrolipoamide dehydrogenase) reversible (EC 1.8.1.4), encoded by WP_023469701.1 or WP_029342176.1.

Porphyrin and chlorophyll metabolism
- Dihydrosirohydrochlorin + NADP+ => H+ + NADPH + Sirohydrochlorin in the cytosol. PC2DHG, encoded by WP_055966569.1.

Gluconeogenesis
- S-Acetyldihydrolipoamide + CoA <=> Acetyl-CoA + Dihydrolipoamide in the cytosol. Pyruvate dehydrogenase (dihydrolipoamide) reversible (EC 2.3.1.12, 2.3.1.168), encoded by WP_023468850.1.

Phenylalanine metabolism
- Hydrogen + O2 + Phenylacetyl-CoA => 1,2-Dihydroxy-1,2-dihydrophenylacetyl-CoA in the cytosol. Phenylacetyl-CoA oxygenase/reductase, encoded by WP_023466990.1 and WP_023466991.1 and WP_035399031.1.

Aromatic Compounds Degradation, Homogentisate pathway
- O2 + L-Phenylalanine + Tetrahydromonapterin => Dihydromonapterin + H2O + L-Tyrosine in the cytosol. L Phenylalanine tetrahydrobiopterinoxygen oxidoreductase  Tetrahydromonapterin, encoded by WP_055967147.1.

Aromatic Compounds Degradation, Phenylacetyl CoA Catabolom
- H+ + Phenylpyruvate => CO2 + Phenylacetaldehyde in the cytosol. Phenylpyruvate decarboxylase (EC 4.1.1.-, 4.1.1.43), no gene assigned.

Translation
- Alpha-D-Ribose 5-phosphate + Uracil => H2O + Pseudouridine 5 phosphate in the cytosol. Pseudouridylate synthase, no gene assigned.

Raffinose Metabolism
- H2O + Raffinose => D-Fructose + Melibiose in the cytosol. Raffinose hydrolyzing enzyme (EC 3.2.1.26), encoded by WP_035398465.1.

Oxidoreduction of electron transfer metabolites
- H+ + NADPH + Succinyl-CoA <=> CoA + NADP+ + Succinic semialdehyde in the cytosol. Succinyl-coA reductase (NADPH) (EC 1.2.1.76), encoded by WP_023466816.1.

Aminosugar metabolism
- H2O + UDP-N-acetyl-D-glucosamine <=> N-Acetyl-D-mannosamine + H+ + UDP in the cytosol. UDP-N-acetyl-D-glucosamine 2-epimerase (Hydrolysis) (EC 3.2.1.183, 5.1.3.14, 5.1.3.7), encoded by WP_055966936.1 or WP_055969288.1.
- UDP-N-acetyl-D-glucosamine <=> UDP-N-acetyl-D-galactosamine in the cytosol. UDP-N-acetylglucosamine 4-epimerase (EC 5.1.3.2, 5.1.3.7), no gene assigned.

Aromatic Compound degradation
- 4-Hydroxybenzaldehyde + H2O + NAD+ <=> 4-Hydroxybenzoate + 2 H+ + NADH in the cytosol. 4-hydroxybenzaldehyde dehydrogenase (EC 1.2.1.28, 1.2.1.64), no gene assigned.